A KEGG organism pathway
Organism: Delftia tsuruhatensis (Prokaryotes > Bacteria > Betaproteobacteria > Delftia) (part 3 of 9)
Derived from the reference map by orthology, which does not show that the pathway is active here.

Reaction sequence 19
(2) Anthranilate <=> N-(5-Phospho-D-ribosyl)anthranilate. N-(5-Phospho-D-ribosyl)anthranilate + Diphosphate <=> Anthranilate + 5-Phospho-alpha-D-ribose 1-diphosphate (R01073, EC 2.4.2.18). Catalysed by anthranilate phosphoribosyltransferase: BI380_20880.
(3) N-(5-Phospho-D-ribosyl)anthranilate <=> 1-(2-Carboxyphenylamino)-1-deoxy-D-ribulose 5-phosphate (R03509, EC 5.3.1.24). Catalysed by phosphoribosylanthranilate isomerase: BI380_29055.
(4) 1-(2-Carboxyphenylamino)-1-deoxy-D-ribulose 5-phosphate <=> Indoleglycerol phosphate. 1-(2-Carboxyphenylamino)-1-deoxy-D-ribulose 5-phosphate <=> Indoleglycerol phosphate + CO2 + H2O (R03508, EC 4.1.1.48). Catalysed by indole-3-glycerol phosphate synthase: trpC (BI380_20875).
(5) Indoleglycerol phosphate <=> L-Tryptophan. L-Serine + Indoleglycerol phosphate <=> L-Tryptophan + D-Glyceraldehyde 3-phosphate + H2O (R02722, EC 4.2.1.20). Catalysed by tryptophan synthase alpha chain: BI380_29045; tryptophan synthase beta chain: BI380_04595, BI380_29050.

Reaction sequence 20
(1) L-Glutamate <=> N-Acetyl-L-glutamate. Acetyl-CoA + L-Glutamate <=> CoA + N-Acetyl-L-glutamate (R00259, EC 2.3.1.1). Catalysed by glutamate N-acetyltransferase / amino-acid N-acetyltransferase: BI380_27640; amino-acid N-acetyltransferase: BI380_00865; N-acetylglutamate synthase: BI380_03385.
(2) N-Acetyl-L-glutamate <=> N-Acetyl-L-glutamate 5-phosphate. ATP + N-Acetyl-L-glutamate <=> ADP + N-Acetyl-L-glutamate 5-phosphate (R02649, EC 2.7.2.8). Catalysed by acetylglutamate kinase: BI380_18025.
(3) N-Acetyl-L-glutamate 5-phosphate <=> N-Acetyl-L-glutamate 5-semialdehyde. N-Acetyl-L-glutamate 5-semialdehyde + Orthophosphate + NADP+ <=> N-Acetyl-L-glutamate 5-phosphate + NADPH + H+ (R03443, EC 1.2.1.38). Catalysed by N-acetyl-gamma-glutamyl-phosphate reductase: BI380_07290, BI380_20320.
(4) N-Acetyl-L-glutamate 5-semialdehyde <=> N-Acetylornithine. N-Acetylornithine + 2-Oxoglutarate <=> N-Acetyl-L-glutamate 5-semialdehyde + L-Glutamate (R02283, EC 2.6.1.11). Catalysed by acetylornithine/N-succinyldiaminopimelate aminotransferase: BI380_04690, BI380_13330.
(5) N-Acetylornithine <=> L-Ornithine. N-Acetylornithine + H2O <=> Acetate + L-Ornithine (R00669, EC 3.5.1.16). Catalysed by acetylornithine deacetylase: BI380_22930. Alternatively: N-Acetylornithine + L-Glutamate <=> L-Ornithine + N-Acetyl-L-glutamate (R02282, EC 2.3.1.35). Catalysed by glutamate N-acetyltransferase / amino-acid N-acetyltransferase: BI380_27640.

Reaction sequence 21
(1) Uracil <=> 5,6-Dihydrouracil. 5,6-Dihydrouracil + NAD+ <=> Uracil + NADH + H+ (R00977, EC 1.3.1.1). Catalysed by dihydropyrimidine dehydrogenase (NAD+) subunit PreT: BI380_09340; dihydropyrimidine dehydrogenase (NAD+) subunit PreA: BI380_09335.
(2) 5,6-Dihydrouracil <=> 3-Ureidopropionate. 5,6-Dihydrouracil + H2O <=> 3-Ureidopropionate (R02269, EC 3.5.2.2). Catalysed by dihydropyrimidinase: BI380_09325.
(3) 3-Ureidopropionate <=> beta-Alanine. 3-Ureidopropionate + H2O <=> beta-Alanine + CO2 + Ammonia (R00905, EC 3.5.1.6). Catalysed by beta-ureidopropionase / N-carbamoyl-L-amino-acid hydrolase: BI380_07590, BI380_09320, BI380_13965, BI380_21645.
(4) New starting compound: Thymine <=> (R)-5,6-Dihydrothymine. (R)-5,6-Dihydrothymine + NAD+ <=> Thymine + NADH + H+ (R11026, EC 1.3.1.1). Catalysed by dihydropyrimidine dehydrogenase (NAD+) subunit PreT: BI380_09340; dihydropyrimidine dehydrogenase (NAD+) subunit PreA: BI380_09335.
(5) (R)-5,6-Dihydrothymine <=> (R)-3-Ureidoisobutyrate. (R)-5,6-Dihydrothymine + H2O <=> (R)-3-Ureidoisobutyrate (R03055, EC 3.5.2.2). Catalysed by dihydropyrimidinase: BI380_09325.
(6) (R)-3-Ureidoisobutyrate <=> (R)-3-Amino-2-methylpropanoate. (R)-3-Ureidoisobutyrate + H2O <=> (R)-3-Amino-2-methylpropanoate + CO2 + Ammonia (R04666, EC 3.5.1.6). Catalysed by beta-ureidopropionase / N-carbamoyl-L-amino-acid hydrolase: BI380_07590, BI380_09320, BI380_13965, BI380_21645.

Reaction sequence 22
(1) Acetyl-CoA + Oxaloacetate <=> Citrate. Reaction R00351 (BI380_12155, BI380_20710, BI380_31125, BI380_25785), as in step 1 of reaction sequence 4.
(2) Citrate <=> cis-Aconitate. Reaction R01325 (acnA, BI380_12100), as in step 2 of reaction sequence 4.
(3) cis-Aconitate <=> Isocitrate. Reaction R01900 (acnA, BI380_12100), as in step 2 of reaction sequence 4.
(4) Isocitrate <=> Glyoxylate. Isocitrate <=> Succinate + Glyoxylate (R00479, EC 4.1.3.1). Catalysed by isocitrate/methylisocitrate lyase: BI380_00630.
(5) Acetyl-CoA + Glyoxylate <=> (S)-Malate. (S)-Malate + CoA <=> Acetyl-CoA + H2O + Glyoxylate (R00472, EC 2.3.3.9). Catalysed by malate synthase: BI380_21405.
(6) (S)-Malate <=> Oxaloacetate. Reaction R00342 (BI380_12120), as in step 10 of reaction sequence 4.

Reaction sequence 23
(1) L-Aspartate <=> 4-Phospho-L-aspartate. Reaction R00480 (BI380_11715), as in step 1 of reaction sequence 9.
(2) 4-Phospho-L-aspartate <=> L-Aspartate 4-semialdehyde. Reaction R02291 (BI380_29070), as in step 2 of reaction sequence 9.
(3) L-Aspartate 4-semialdehyde <=> L-Homoserine. L-Homoserine + NAD+ <=> L-Aspartate 4-semialdehyde + NADH + H+ (R01773, EC 1.1.1.3). Catalysed by homoserine dehydrogenase: BI380_29175. Alternatively: L-Homoserine + NADP+ <=> L-Aspartate 4-semialdehyde + NADPH + H+ (R01775, EC 1.1.1.3). Catalysed by homoserine dehydrogenase: BI380_29175.
(4) L-Homoserine <=> O-Phospho-L-homoserine. ATP + L-Homoserine <=> ADP + O-Phospho-L-homoserine (R01771, EC 2.7.1.39). Catalysed by homoserine kinase type II: BI380_28560.
(5) O-Phospho-L-homoserine <=> L-Threonine. O-Phospho-L-homoserine + H2O <=> L-Threonine + Orthophosphate (R01466, EC 4.2.3.1). Catalysed by threonine synthase: BI380_29180.

Reaction sequence 24
(1) Nicotinate <=> 6-Hydroxynicotinate. Nicotinate + H2O + 2 Ferricytochrome <=> 6-Hydroxynicotinate + 2 Ferrocytochrome + 2 H+ (R09473, EC 1.17.2.1). Catalysed by nicotinate dehydrogenase subunit A: BI380_05635, BI380_15380; nicotinate dehydrogenase subunit B: BI380_05630, BI380_15375, BI380_15410.
(2) 6-Hydroxynicotinate <=> 2,5-Dihydroxypyridine. 6-Hydroxynicotinate + NADH + Oxygen + H+ <=> 2,5-Dihydroxypyridine + NAD+ + CO2 + H2O (R08764, EC 1.14.13.114). Catalysed by 6-hydroxynicotinate 3-monooxygenase: BI380_15385.
(3) 2,5-Dihydroxypyridine <=> N-Formylmaleamic acid. 2,5-Dihydroxypyridine + Oxygen <=> N-Formylmaleamic acid (R09125, EC 1.13.11.9). Catalysed by 2,5-dihydroxypyridine 5,6-dioxygenase: BI380_15400.
(4) N-Formylmaleamic acid <=> Maleamate. N-Formylmaleamic acid + H2O <=> Maleamate + Formate (R09126, EC 3.5.1.106). Catalysed by N-formylmaleamate deformylase: BI380_15395.
(5) Maleamate <=> Maleic acid. Maleic acid + Ammonia <=> Maleamate + H2O (R03540, EC 3.5.1.107). Catalysed by maleamate amidohydrolase: BI380_15405.
(6) Maleic acid <=> Fumarate (R01087, EC 5.2.1.1). Catalysed by maleate isomerase: BI380_15390, BI380_18155.

Reaction sequence 25
(1) UDP <=> dUDP. Reaction R02018 (BI380_16935, BI380_19080, BI380_16940), as in step 7 of reaction sequence 14.
(2) dUDP <=> dUTP. Reaction R02331 (BI380_30150), as in step 8 of reaction sequence 14.
(3) dUTP <=> dUMP. dUTP + H2O <=> dUMP + Diphosphate (R02100, EC 3.6.1.23). Catalysed by dUTP diphosphatase: BI380_29760.
(4) dUMP <=> dTMP. dUMP + 5,10-Methylenetetrahydrofolate <=> Dihydrofolate + dTMP (R02101, EC 2.1.1.45). Catalysed by thymidylate synthase: BI380_30795.
(5) dTMP <=> dTDP. ATP + dTMP <=> ADP + dTDP (R02094, EC 2.7.4.9). Catalysed by dTMP kinase: BI380_02615.
(6) dTDP <=> dTTP. ATP + dTDP <=> ADP + dTTP (R02093, EC 2.7.4.6). Catalysed by nucleoside-diphosphate kinase: BI380_30150.

Reaction sequence 26 (genes listed for only part of it)
(1) AMP <=> IMP. Reaction R00181. No gene is listed for this step.
(2) IMP <=> Inosine. IMP + H2O <=> Inosine + Orthophosphate (R01126, EC 3.1.3.5). Catalysed by 5'-nucleotidase: BI380_26530; 5'/3'-nucleotidase: BI380_30120; 5'-nucleotidase / UDP-sugar diphosphatase: BI380_26425.
(3) From the substrate of step 1: AMP <=> Adenosine. AMP + H2O <=> Adenosine + Orthophosphate (R00183, EC 3.1.3.5). Catalysed by 5'-nucleotidase: BI380_26530; 5'/3'-nucleotidase: BI380_30120; 5'-nucleotidase / UDP-sugar diphosphatase: BI380_26425.
(4) Adenosine <=> Inosine. Adenosine + H2O <=> Inosine + Ammonia (R01560, EC 3.5.4.4). Catalysed by purine-nucleoside/S-methyl-5'-thioadenosine phosphorylase / adenosine deaminase: BI380_04235.
(5) Inosine <=> Hypoxanthine. Inosine + Orthophosphate <=> Hypoxanthine + alpha-D-Ribose 1-phosphate (R01863, EC 2.4.2.1). Catalysed by purine-nucleoside/S-methyl-5'-thioadenosine phosphorylase / adenosine deaminase: BI380_04235; purine/pyrimidine-nucleoside phosphorylase: BI380_32045.
(6) Hypoxanthine <=> Xanthine. Hypoxanthine + NAD+ + H2O <=> Xanthine + NADH + H+ (R01768, EC 1.17.1.4). Catalysed by xanthine dehydrogenase YagR molybdenum-binding subunit: BI380_05130; xanthine dehydrogenase YagS FAD-binding subunit: BI380_05135; xanthine dehydrogenase small subunit: BI380_25380; xanthine dehydrogenase large subunit: BI380_25385; xanthine dehydrogenase YagT iron-sulfur-binding subunit: BI380_05140.
(7) Xanthine <=> Urate. Xanthine + NAD+ + H2O <=> Urate + NADH + H+ (R02103, EC 1.17.1.4). Catalysed by xanthine dehydrogenase YagR molybdenum-binding subunit: BI380_05130; xanthine dehydrogenase YagS FAD-binding subunit: BI380_05135; xanthine dehydrogenase small subunit: BI380_25380; xanthine dehydrogenase large subunit: BI380_25385; xanthine dehydrogenase YagT iron-sulfur-binding subunit: BI380_05140.

Reaction sequence 27
(1) IMP <=> Xanthosine 5'-phosphate. IMP + NAD+ + H2O <=> Xanthosine 5'-phosphate + NADH + H+ (R01130, EC 1.1.1.205). Catalysed by IMP dehydrogenase: BI380_08295.
(2) Xanthosine 5'-phosphate <=> GMP. ATP + Xanthosine 5'-phosphate + Ammonia <=> AMP + Diphosphate + GMP (R01230, EC 6.3.5.2). Catalysed by GMP synthase (glutamine-hydrolysing): BI380_01880, BI380_04725, BI380_08270. Alternatively: ATP + Xanthosine 5'-phosphate + L-Glutamine + H2O <=> AMP + Diphosphate + GMP + L-Glutamate (R01231, EC 6.3.5.2). Catalysed by GMP synthase (glutamine-hydrolysing): BI380_01880, BI380_04725, BI380_08270.
(3) GMP <=> GDP. ATP + GMP <=> ADP + GDP (R00332, EC 2.7.4.8). Catalysed by guanylate kinase: BI380_14820.
(4) GDP <=> GTP. ATP + GDP <=> ADP + GTP (R00330, EC 2.7.4.6). Catalysed by nucleoside-diphosphate kinase: BI380_30150.

Reaction sequence 28
(1) UMP <=> UDP. ATP + UMP <=> ADP + UDP (R00158, EC 2.7.4.22). Catalysed by uridylate kinase: BI380_30935.
(2) UDP <=> UTP. ATP + UDP <=> ADP + UTP (R00156, EC 2.7.4.6). Catalysed by nucleoside-diphosphate kinase: BI380_30150.
(3) UTP <=> CTP. ATP + UTP + Ammonia <=> ADP + Orthophosphate + CTP (R00571, EC 6.3.4.2). Catalysed by CTP synthase: BI380_29745. Alternatively: ATP + UTP + L-Glutamine + H2O <=> ADP + Orthophosphate + CTP + L-Glutamate (R00573, EC 6.3.4.2). Catalysed by CTP synthase: BI380_29745.
(4) CTP <=> CDP. ATP + CDP <=> ADP + CTP (R00570, EC 2.7.4.6). Catalysed by nucleoside-diphosphate kinase: BI380_30150.

Reaction sequence 29
(1) L-Histidine <=> Urocanate. L-Histidine <=> Urocanate + Ammonia (R01168, EC 4.3.1.3). Catalysed by histidine ammonia-lyase: BI380_22490.
(2) Urocanate <=> 4-Imidazolone-5-propanoate. 4-Imidazolone-5-propanoate <=> Urocanate + H2O (R02914, EC 4.2.1.49). Catalysed by urocanate hydratase: BI380_22495.
(3) 4-Imidazolone-5-propanoate <=> N-Formimino-L-glutamate. 4-Imidazolone-5-propanoate + H2O <=> N-Formimino-L-glutamate (R02288, EC 3.5.2.7). Catalysed by imidazolonepropionase: BI380_22505.
(4) N-Formimino-L-glutamate <=> N-Formyl-L-glutamate. N-Formimino-L-glutamate + H2O <=> N-Formyl-L-glutamate + Ammonia (R02286, EC 3.5.3.13). Catalysed by formimidoylglutamate deiminase: BI380_22520.
(5) N-Formyl-L-glutamate <=> L-Glutamate. N-Formyl-L-glutamate + H2O <=> Formate + L-Glutamate (R00525, EC 3.5.1.68). Catalysed by N-formylglutamate deformylase: BI380_22525.

Reaction sequence 30
(1) L-Valine <=> 3-Methyl-2-oxobutanoic acid. Reaction R01214 (BI380_23475), as in step 5 of reaction sequence 6.
(2) 3-Methyl-2-oxobutanoic acid <=> 2-Dehydropantoate. 5,10-Methylenetetrahydrofolate + 3-Methyl-2-oxobutanoic acid + H2O <=> Tetrahydrofolate + 2-Dehydropantoate (R01226, EC 2.1.2.11). Catalysed by 3-methyl-2-oxobutanoate hydroxymethyltransferase: BI380_15545.
(3) 2-Dehydropantoate <=> (R)-Pantoate. (R)-Pantoate + NADP+ <=> 2-Dehydropantoate + NADPH + H+ (R02472, EC 1.1.1.169). Catalysed by 2-dehydropantoate 2-reductase: BI380_01185, BI380_15685, BI380_16640, BI380_30010.
(4) New starting compound: L-Aspartate <=> beta-Alanine. L-Aspartate <=> beta-Alanine + CO2 (R00489, EC 4.1.1.11). Catalysed by aspartate 1-decarboxylase: BI380_15480.
(5) (R)-Pantoate + beta-Alanine <=> Pantothenate. ATP + (R)-Pantoate + beta-Alanine <=> AMP + Diphosphate + Pantothenate (R02473, EC 6.3.2.1). Catalysed by pantoate--beta-alanine ligase: BI380_15550.

Reaction sequence 31
(1) D-Fructose 6-phosphate + D-Glyceraldehyde 3-phosphate <=> D-Erythrose 4-phosphate + D-Xylulose 5-phosphate (R01067, EC 2.2.1.1). Catalysed by transketolase: BI380_20005, BI380_21090, BI380_21095.
(2) D-Erythrose 4-phosphate + D-Fructose 6-phosphate <=> Sedoheptulose 7-phosphate + D-Glyceraldehyde 3-phosphate. Sedoheptulose 7-phosphate + D-Glyceraldehyde 3-phosphate <=> D-Erythrose 4-phosphate + D-Fructose 6-phosphate (R08575, EC 2.2.1.2). Catalysed by transaldolase: BI380_26670.
(3) Sedoheptulose 7-phosphate + D-Glyceraldehyde 3-phosphate <=> D-Ribose 5-phosphate + D-Xylulose 5-phosphate (R01641, EC 2.2.1.1). Catalysed by transketolase: BI380_20005, BI380_21090, BI380_21095.
(4) D-Xylulose 5-phosphate <=> D-Ribulose 5-phosphate. D-Ribulose 5-phosphate <=> D-Xylulose 5-phosphate (R01529, EC 5.1.3.1). Catalysed by ribulose-phosphate 3-epimerase: BI380_21125.
(5) D-Ribulose 5-phosphate <=> D-Ribose 5-phosphate. D-Ribose 5-phosphate <=> D-Ribulose 5-phosphate (R01056, EC 5.3.1.6). Catalysed by ribose 5-phosphate isomerase A: BI380_05930; ribose 5-phosphate isomerase B: BI380_00810.

Reaction sequence 32
(1) Pantothenate <=> D-4'-Phosphopantothenate. ATP + Pantothenate <=> ADP + D-4'-Phosphopantothenate (R03018, EC 2.7.1.33). Catalysed by type III pantothenate kinase: BI380_18145.
(2) D-4'-Phosphopantothenate <=> (R)-4'-Phosphopantothenoyl-L-cysteine. CTP + D-4'-Phosphopantothenate + L-Cysteine <=> CMP + Diphosphate + (R)-4'-Phosphopantothenoyl-L-cysteine (R04231, EC 6.3.2.5). Catalysed by phosphopantothenoylcysteine decarboxylase / phosphopantothenate---cysteine ligase: BI380_29750.
(3) (R)-4'-Phosphopantothenoyl-L-cysteine <=> Pantetheine 4'-phosphate. (R)-4'-Phosphopantothenoyl-L-cysteine <=> Pantetheine 4'-phosphate + CO2 (R03269, EC 4.1.1.36). Catalysed by phosphopantothenoylcysteine decarboxylase / phosphopantothenate---cysteine ligase: BI380_29750.
(4) Pantetheine 4'-phosphate <=> Dephospho-CoA. ATP + Pantetheine 4'-phosphate <=> Diphosphate + Dephospho-CoA (R03035, EC 2.7.7.3). Catalysed by pantetheine-phosphate adenylyltransferase: BI380_15640.
(5) Dephospho-CoA <=> CoA. ATP + Dephospho-CoA <=> ADP + CoA (R00130, EC 2.7.1.24). Catalysed by dephospho-CoA kinase: BI380_27665.

Reaction sequence 33
(1) Pimeloyl-[acyl-carrier protein] <=> 8-Amino-7-oxononanoate. Pimeloyl-[acyl-carrier protein] + L-Alanine <=> 8-Amino-7-oxononanoate + Acyl-carrier protein + CO2 (R10124, EC 2.3.1.47). Catalysed by 8-amino-7-oxononanoate synthase: BI380_15495.
(2) New starting compound: Pimeloyl-CoA <=> 8-Amino-7-oxononanoate. Pimeloyl-CoA + L-Alanine <=> 8-Amino-7-oxononanoate + CoA + CO2 (R03210, EC 2.3.1.47). Catalysed by 8-amino-7-oxononanoate synthase: BI380_15495.
(3) 8-Amino-7-oxononanoate <=> 7,8-Diaminononanoate. S-Adenosyl-L-methionine + 8-Amino-7-oxononanoate <=> S-Adenosyl-4-methylthio-2-oxobutanoate + 7,8-Diaminononanoate (R03231, EC 2.6.1.62). Catalysed by adenosylmethionine---8-amino-7-oxononanoate aminotransferase: BI380_15485.
(4) 7,8-Diaminononanoate <=> Dethiobiotin. ATP + 7,8-Diaminononanoate + CO2 <=> ADP + Orthophosphate + Dethiobiotin (R03182, EC 6.3.3.3). Catalysed by dethiobiotin synthetase: BI380_15490.
(5) Dethiobiotin <=> Biotin. Dethiobiotin + Sulfur donor + 2 S-Adenosyl-L-methionine + 2 e- + 2 H+ <=> Biotin + 2 L-Methionine + 2 5'-Deoxyadenosine (R01078, EC 2.8.1.6). Catalysed by biotin synthase: BI380_05000.

Reaction sequence 34
(1) GTP <=> (8S)-3',8-Cyclo-7,8-dihydroguanosine 5'-triphosphate. GTP + S-Adenosyl-L-methionine + Reduced acceptor <=> (8S)-3',8-Cyclo-7,8-dihydroguanosine 5'-triphosphate + 5'-Deoxyadenosine + L-Methionine + Acceptor (R09394, EC 4.1.99.22). Catalysed by GTP 3',8-cyclase: BI380_31245.
(2) (8S)-3',8-Cyclo-7,8-dihydroguanosine 5'-triphosphate <=> Precursor Z. (8S)-3',8-Cyclo-7,8-dihydroguanosine 5'-triphosphate + H2O <=> Precursor Z + Diphosphate (R11372, EC 4.6.1.17). Catalysed by cyclic pyranopterin monophosphate synthase: BI380_20385.
(3) Precursor Z <=> Molybdopterin. Precursor Z + 2 Thiocarboxy-[sulfur-carrier protein] <=> Molybdopterin + 2 Sulfur-carrier protein (R09395, EC 2.8.1.12). Catalysed by molybdopterin synthase catalytic subunit: BI380_29220.
(4) Molybdopterin <=> Adenylated molybdopterin. ATP + Molybdopterin <=> Diphosphate + Adenylated molybdopterin (R09726, EC 2.7.7.75). Catalysed by molybdopterin adenylyltransferase: BI380_12590.
(5) Adenylated molybdopterin <=> Molybdoenzyme molybdenum cofactor. Adenylated molybdopterin + Molybdate <=> Molybdoenzyme molybdenum cofactor + AMP + H2O (R09735, EC 2.10.1.1). Catalysed by molybdopterin molybdotransferase: BI380_29190, BI380_31235.

Reaction sequence 35
(1) D-Fructose 6-phosphate <=> D-Mannose 6-phosphate. D-Mannose 6-phosphate <=> D-Fructose 6-phosphate (R00772, EC 5.3.1.8). Catalysed by mannose-1-phosphate guanylyltransferase / mannose-6-phosphate isomerase: BI380_27060.
(2) D-Mannose 6-phosphate <=> D-Mannose 1-phosphate (R01818, EC 5.4.2.8). Catalysed by phosphomannomutase: BI380_05825.
(3) D-Mannose 1-phosphate <=> GDP-mannose. GTP + D-Mannose 1-phosphate <=> Diphosphate + GDP-mannose (R00885, EC 2.7.7.13). Catalysed by mannose-1-phosphate guanylyltransferase / mannose-6-phosphate isomerase: BI380_27060.
(4) GDP-mannose <=> GDP-4-dehydro-6-deoxy-D-mannose. GDP-mannose <=> GDP-4-dehydro-6-deoxy-D-mannose + H2O (R00888, EC 4.2.1.47). Catalysed by GDPmannose 4,6-dehydratase: BI380_27065.
(5) GDP-4-dehydro-6-deoxy-D-mannose <=> GDP-4-amino-4,6-dideoxy-alpha-D-mannose. GDP-4-amino-4,6-dideoxy-alpha-D-mannose + 2-Oxoglutarate <=> GDP-4-dehydro-6-deoxy-D-mannose + L-Glutamate (R10460, EC 2.6.1.102). Catalysed by perosamine synthetase: BI380_22405.

Reaction sequence 36
(1) IMP <=> N6-(1,2-Dicarboxyethyl)-AMP. GTP + IMP + L-Aspartate <=> GDP + Orthophosphate + N6-(1,2-Dicarboxyethyl)-AMP (R01135, EC 6.3.4.4). Catalysed by adenylosuccinate synthase: BI380_30220.
(2) N6-(1,2-Dicarboxyethyl)-AMP <=> AMP. N6-(1,2-Dicarboxyethyl)-AMP <=> Fumarate + AMP (R01083, EC 4.3.2.2). Catalysed by adenylosuccinate lyase: BI380_20430.
(3) AMP <=> ADP. ATP + AMP <=> 2 ADP (R00127, EC 2.7.4.3). Catalysed by adenylate kinase: BI380_04095.
(4) ADP <=> ATP. ATP + NDP <=> ADP + Nucleoside triphosphate (R00331, EC 2.7.4.6). Catalysed by nucleoside-diphosphate kinase: BI380_30150.

Reaction sequence 37
(1) D-Ribulose 5-phosphate <=> D-Arabinose 5-phosphate. D-Arabinose 5-phosphate <=> D-Ribulose 5-phosphate (R01530, EC 5.3.1.13). Catalysed by arabinose-5-phosphate isomerase: BI380_21760.
(2) D-Arabinose 5-phosphate <=> 3-Deoxy-D-manno-octulosonate 8-phosphate. 3-Deoxy-D-manno-octulosonate 8-phosphate + Orthophosphate <=> Phosphoenolpyruvate + D-Arabinose 5-phosphate + H2O (R03254, EC 2.5.1.55). Catalysed by 2-dehydro-3-deoxyphosphooctonate aldolase (KDO 8-P synthase): BI380_29740.
(3) 3-Deoxy-D-manno-octulosonate 8-phosphate <=> 3-Deoxy-D-manno-octulosonate. 3-Deoxy-D-manno-octulosonate 8-phosphate + H2O <=> 3-Deoxy-D-manno-octulosonate + Orthophosphate (R03350, EC 3.1.3.45). Catalysed by 3-deoxy-D-manno-octulosonate 8-phosphate phosphatase (KDO 8-P phosphatase): BI380_21755.
(4) 3-Deoxy-D-manno-octulosonate <=> CMP-3-deoxy-D-manno-octulosonate. CTP + 3-Deoxy-D-manno-octulosonate <=> Diphosphate + CMP-3-deoxy-D-manno-octulosonate (R03351, EC 2.7.7.38). Catalysed by 3-deoxy-manno-octulosonate cytidylyltransferase (CMP-KDO synthetase): BI380_04100.

Reaction sequence 38
(1) Sulfate <=> Adenylyl sulfate. ATP + Sulfate <=> Diphosphate + Adenylyl sulfate (R00529, EC 2.7.7.4). Catalysed by sulfate adenylyltransferase subunit 1: BI380_00440; sulfate adenylyltransferase subunit 2: BI380_00445.
(2) Adenylyl sulfate <=> 3'-Phosphoadenylyl sulfate. ATP + Adenylyl sulfate <=> ADP + 3'-Phosphoadenylyl sulfate (R00509, EC 2.7.1.25). Catalysed by adenylylsulfate kinase: BI380_01905.
(3) 3'-Phosphoadenylyl sulfate <=> Sulfite. Thioredoxin + 3'-Phosphoadenylyl sulfate <=> Thioredoxin disulfide + Sulfite + Adenosine 3',5'-bisphosphate (R02021, EC 1.8.4.8). Catalysed by phosphoadenosine phosphosulfate reductase: BI380_00450.
(4) Sulfite <=> Hydrogen sulfide. Hydrogen sulfide + 3 NADP+ + 3 H2O <=> Sulfite + 3 NADPH + 3 H+ (R00858, EC 1.8.1.2). Catalysed by sulfite reductase (NADPH) flavoprotein alpha-component: BI380_24300, BI380_30000; sulfite reductase (NADPH) hemoprotein beta-component: BI380_00460.

Reaction sequence 39
(1) Glycine + Lipoylprotein <=> [Protein]-S8-aminomethyldihydrolipoyllysine + CO2 (R03425, EC 1.4.4.2). Catalysed by glycine cleavage system P protein (glycine dehydrogenase): BI380_07465.
(2) [Protein]-S8-aminomethyldihydrolipoyllysine + Tetrahydrofolate <=> Dihydrolipoylprotein + 5,10-Methylenetetrahydrofolate + Ammonia (R04125, EC 2.1.2.10). Catalysed by glycine cleavage system T protein (aminomethyltransferase): gcvT (BI380_07455).
(3) Dihydrolipoylprotein <=> Lipoylprotein. Dihydrolipoylprotein + NAD+ <=> Lipoylprotein + NADH + H+ (R03815, EC 1.8.1.4). Catalysed by dihydrolipoyl dehydrogenase: BI380_03460, BI380_05885, BI380_06100.
(4) From the substrate of step 2: Glycine + Tetrahydrofolate <=> Ammonia + 5,10-Methylenetetrahydrofolate. Glycine + Tetrahydrofolate + NAD+ <=> 5,10-Methylenetetrahydrofolate + Ammonia + CO2 + NADH + H+ (R01221, EC 1.4.1.27). Catalysed by glycine cleavage system P protein (glycine dehydrogenase): BI380_07465; dihydrolipoyl dehydrogenase: BI380_03460, BI380_05885, BI380_06100; glycine cleavage system T protein (aminomethyltransferase): gcvT; glycine cleavage system H protein: BI380_07460.

Reaction sequence 40
(1) 3-Methyl-2-oxobutanoic acid + Acetyl-CoA <=> alpha-Isopropylmalate. alpha-Isopropylmalate + CoA <=> Acetyl-CoA + 3-Methyl-2-oxobutanoic acid + H2O (R01213, EC 2.3.3.13). Catalysed by 2-isopropylmalate synthase: BI380_28705, BI380_31355, BI380_31360.
(2) alpha-Isopropylmalate => (2R,3S)-3-Isopropylmalate. alpha-Isopropylmalate <=> 2-Isopropylmaleate + H2O (R03968, EC 4.2.1.33). Catalysed by 3-isopropylmalate/(R)-2-methylmalate dehydratase large subunit: BI380_29095; 3-isopropylmalate/(R)-2-methylmalate dehydratase small subunit: BI380_29085. Then: (2R,3S)-3-Isopropylmalate <=> 2-Isopropylmaleate + H2O (R04001, EC 4.2.1.33). Catalysed by 3-isopropylmalate/(R)-2-methylmalate dehydratase large subunit: BI380_29095; 3-isopropylmalate/(R)-2-methylmalate dehydratase small subunit: BI380_29085.
(3) (2R,3S)-3-Isopropylmalate <=> 4-Methyl-2-oxopentanoate. (2R,3S)-3-Isopropylmalate + NAD+ <=> (2S)-2-Isopropyl-3-oxosuccinate + NADH + H+ (R04426, EC 1.1.1.85). Catalysed by 3-isopropylmalate dehydrogenase: BI380_29080. Then: 4-Methyl-2-oxopentanoate + CO2 <=> (2S)-2-Isopropyl-3-oxosuccinate (R01652). Non-enzymatic.

Reaction sequence 41
(1) D-Glucose 1-phosphate <=> dTDP-glucose. dTTP + D-Glucose 1-phosphate <=> Diphosphate + dTDP-glucose (R02328, EC 2.7.7.24). Catalysed by glucose-1-phosphate thymidylyltransferase: BI380_18250.
(2) dTDP-glucose <=> dTDP-4-oxo-6-deoxy-D-glucose. dTDP-glucose <=> dTDP-4-oxo-6-deoxy-D-glucose + H2O (R06513, EC 4.2.1.46). Catalysed by dTDP-glucose 4,6-dehydratase: BI380_18260.
(3) dTDP-4-oxo-6-deoxy-D-glucose <=> dTDP-4-dehydro-beta-L-rhamnose (R06514, EC 5.1.3.13). Catalysed by dTDP-4-dehydrorhamnose 3,5-epimerase: BI380_18245.
(4) dTDP-4-dehydro-beta-L-rhamnose <=> dTDP-L-rhamnose. dTDP-L-rhamnose + NADP+ <=> dTDP-4-dehydro-beta-L-rhamnose + NADPH + H+ (R02777, EC 1.1.1.133). Catalysed by dTDP-4-dehydrorhamnose reductase: BI380_18255.

Reaction sequence 42
(1) Octanoyl-[acp] <=> [Lipoyl-carrier protein E2]-N6-octanoyl-L-lysine. Octanoyl-[acp] + Lipoyl-carrier protein E2 <=> [Lipoyl-carrier protein E2]-N6-octanoyl-L-lysine + Acyl-carrier protein (R12427, EC 2.3.1.181). Catalysed by lipoyl(octanoyl) transferase: BI380_24020.
(2) [Lipoyl-carrier protein E2]-N6-octanoyl-L-lysine <=> Enzyme N6-(dihydrolipoyl)lysine. [Lipoyl-carrier protein E2]-N6-octanoyl-L-lysine + [Fe-S] cluster scaffold protein carrying a [4Fe-4S]2+ cluster + 2 S-Adenosyl-L-methionine + 2 Reduced [2Fe-2S] ferredoxin + 8 H+ <=> Enzyme N6-(dihydrolipoyl)lysine + [Fe-S] cluster scaffold protein + 2 Hydrogen sulfide + 4 Fe2+ + 2 L-Methionine + 2 5'-Deoxyadenosine + 2 Oxidized [2Fe-2S] ferredoxin (R12423, EC 2.8.1.8). Catalysed by lipoyl synthase: BI380_24015.
(3) From the substrate of step 1: Octanoyl-[acp] <=> [Glycine cleavage system H]-N6-octanoyl-L-lysine. Octanoyl-[acp] + Glycine cleavage system H <=> [Glycine cleavage system H]-N6-octanoyl-L-lysine + Acyl-carrier protein (R12428, EC 2.3.1.181). Catalysed by lipoyl(octanoyl) transferase: BI380_24020.
(4) [Glycine cleavage system H]-N6-octanoyl-L-lysine <=> Dihydrolipoylprotein. [Glycine cleavage system H]-N6-octanoyl-L-lysine + [Fe-S] cluster scaffold protein carrying a [4Fe-4S]2+ cluster + 2 S-Adenosyl-L-methionine + 2 Reduced [2Fe-2S] ferredoxin + 8 H+ <=> Dihydrolipoylprotein + [Fe-S] cluster scaffold protein + 2 Hydrogen sulfide + 4 Fe2+ + 2 L-Methionine + 2 5'-Deoxyadenosine + 2 Oxidized [2Fe-2S] ferredoxin (R12424, EC 2.8.1.8). Catalysed by lipoyl synthase: BI380_24015.

Reaction sequence 43
(1) GMP <=> Guanosine. GMP + H2O <=> Guanosine + Orthophosphate (R01227, EC 3.1.3.5). Catalysed by 5'-nucleotidase: BI380_26530; 5'/3'-nucleotidase: BI380_30120; 5'-nucleotidase / UDP-sugar diphosphatase: BI380_26425.
(2) Guanosine <=> Guanine. Guanosine + Orthophosphate <=> Guanine + alpha-D-Ribose 1-phosphate (R02147, EC 2.4.2.1). Catalysed by purine-nucleoside/S-methyl-5'-thioadenosine phosphorylase / adenosine deaminase: BI380_04235; purine/pyrimidine-nucleoside phosphorylase: BI380_32045.
(3) Guanine <=> Xanthine. Guanine + H2O <=> Xanthine + Ammonia (R01676, EC 3.5.4.3). Catalysed by guanine deaminase: BI380_11675, BI380_13790.
(4) Xanthine <=> Urate. Reaction R02103 (BI380_05130, BI380_05135, BI380_25380, BI380_25385, BI380_05140), as in step 7 of reaction sequence 26.

Reaction sequence 44
(1) 1,6-Anhydro-N-acetyl-beta-muramate <=> N-Acetylmuramic acid 6-phosphate. ATP + 1,6-Anhydro-N-acetyl-beta-muramate + H2O <=> ADP + N-Acetylmuramic acid 6-phosphate (R12755, EC 2.7.1.170). Catalysed by anhydro-N-acetylmuramic acid kinase: BI380_25395.
(2) N-Acetylmuramic acid 6-phosphate <=> N-Acetylmuramate. N-Acetylmuramic acid 6-phosphate + H2O <=> N-Acetylmuramate + Orthophosphate (R11785, EC 3.1.3.105). Catalysed by N-acetyl-D-muramate 6-phosphate phosphatase: BI380_32405.
(3) N-Acetylmuramate <=> N-Acetylmuramic acid alpha-1-phosphate. N-Acetylmuramate + ATP <=> N-Acetylmuramic acid alpha-1-phosphate + ADP (R11024, EC 2.7.1.221). Catalysed by N-acetylmuramate 1-kinase: BI380_21685.
(4) N-Acetylmuramic acid alpha-1-phosphate <=> UDP-N-acetylmuramate. N-Acetylmuramic acid alpha-1-phosphate + UTP <=> UDP-N-acetylmuramate + Diphosphate (R11025, EC 2.7.7.99). Catalysed by N-acetyl-alpha-D-muramate 1-phosphate uridylyltransferase: BI380_20010.

Reaction sequence 45
(1) 3-Phospho-D-glycerate <=> 3-Phosphonooxypyruvate. 3-Phospho-D-glycerate + NAD+ <=> 3-Phosphonooxypyruvate + NADH + H+ (R01513, EC 1.1.1.95). Catalysed by D-3-phosphoglycerate dehydrogenase / 2-oxoglutarate reductase: BI380_03690, BI380_07145, BI380_23670, BI380_26085.
(2) 3-Phosphonooxypyruvate <=> O-Phospho-L-serine. O-Phospho-L-serine + 2-Oxoglutarate <=> 3-Phosphonooxypyruvate + L-Glutamate (R04173, EC 2.6.1.52). Catalysed by phosphoserine aminotransferase: BI380_32385.
(3) O-Phospho-L-serine <=> L-Serine. O-Phospho-L-serine + H2O <=> L-Serine + Orthophosphate (R00582, EC 3.1.3.3). Catalysed by phosphoserine phosphatase: BI380_09410.

Reaction sequence 46
(1) Chorismate <=> Prephenate (R01715, EC 5.4.99.5). Catalysed by chorismate mutase / prephenate dehydratase: BI380_32380.
(2) Prephenate <=> Phenylpyruvate. Prephenate <=> Phenylpyruvate + H2O + CO2 (R01373, EC 4.2.1.51). Catalysed by chorismate mutase / prephenate dehydratase: BI380_32380.
(3) Phenylpyruvate <=> L-Phenylalanine. L-Phenylalanine + 2-Oxoglutarate <=> Phenylpyruvate + L-Glutamate (R00694, EC 2.6.1.1, 2.6.1.57, 2.6.1.9). Catalysed by aspartate aminotransferase: BI380_26205; histidinol-phosphate aminotransferase: BI380_09670, BI380_22515, BI380_27505; aromatic-amino-acid transaminase: BI380_06025, BI380_13380.

Reaction sequence 47
(1) Chorismate <=> Prephenate. Reaction R01715 (BI380_32380), as in step 1 of reaction sequence 46.
(2) Prephenate <=> 3-(4-Hydroxyphenyl)pyruvate. Prephenate + NAD+ <=> 3-(4-Hydroxyphenyl)pyruvate + CO2 + NADH + H+ (R01728, EC 1.3.1.12). Catalysed by prephenate dehydrogenase: BI380_32375.

Name of this pathway: Metabolic pathways - Delftia tsuruhatensis
KEGG pathway dts01100
